Glycine, serine and threonine metabolism in Campylobacter hominis ATCC BAA-381
Subsystem of 360107.7 (emmamglass/ProbioticsAndWomensHealth), a genome-scale metabolic model of Campylobacter hominis ATCC BAA-381. It holds 17 reactions and 18 genes.
The model file names no subsystems; reactions are grouped by the subsystem or pathway that their identifiers have in BiGG, VMH, KEGG or MetaCyc, so a group may be only a fragment of its pathway.
The model names genes by KEGG entries, such as rcp:RCAP_rcc00431. These are probably homologs, not this organism's own genes.

reaction | equation | compartment | EC | gene rule | PMID
rxn01142_c: Creatine amidinohydrolase | Creatine + H2O => Urea + Sarcosine | cytosol | 3.5.3.3 | rcp:RCAP_rcc00431 | -
rxn20630_c: 3Php Transaminase | phosphoserine + 2-Oxoglutarate <=> 3-Phosphonooxypyruvate + L-Glutamate | cytosol | 2.6.1.52 | cha:CHAB381_1292 | -
rxn31801_c: Phosphoglycerate Dehydrogenase | NAD + 3-Phosphoglycerate <=> NADH + H+ + 3-Phosphonooxypyruvate | cytosol | 1.1.1.95 | cha:CHAB381_0480 | -
rxn27943_c: D-Glycerate Dehydrogenase | NAD + Glycerate <=> Hydroxypyruvate + NADH + H+ | cytosol | 1.1.1.26, 1.1.1.29, 1.1.1.81 | cha:CHAB381_0045 | -
rxn38153_c: ATP:L-homoserine O-phosphotransferase | ATP + L-Homoserine => ADP + H+ + O-Phospho-L-homoserine | cytosol | 2.7.1.39 | cha:CHAB381_1681 | -
rxn31088_c: O-Phospho-L-homoserine phospho-lyase (adding water) | O-Phospho-L-homoserine + H2O => Phosphate + L-Threonine | cytosol | 4.2.3.1, 4.2.99.2 | cha:CHAB381_1020 | -
rxn30143_c: L-serine dehydratase | L-Threonine => 2-Oxobutyrate + NH3 | cytosol | 4.3.1.19 | cure:CUREO_0840 or cha:CHAB381_1373 | -
rxn27724_c: Aspartate Kinase | ATP + L-Aspartate <=> ADP + 4-Phospho-L-aspartate | cytosol | 2.7.2.4 | cha:CHAB381_0999 | -
rxn33374_c: Aspartate-Semialdehyde Dehydrogenase | 4-Phospho-L-aspartate + NADPH + H+ <=> L-Aspartate4-semialdehyde + NADP + Phosphate | cytosol | 1.2.1.11 | kci:CKCE_0405 or cha:CHAB381_1243 | -
rxn27933_c: Homoserine Dehydrogenase | NAD + L-Homoserine <=> NADH + H+ + L-Aspartate4-semialdehyde | cytosol | 1.1.1.3 | cha:CHAB381_0217 | -
rxn27932_c: Homoserine Dehydrogenase | NADP + L-Homoserine <=> NADPH + H+ + L-Aspartate4-semialdehyde | cytosol | 1.1.1.3 | cha:CHAB381_0217 | -
rxn16641_c: R09800 | Ectoine + H2O <=> (2S)-2-acetamido-4-aminobutanoate | cytosol | 3.5.4.44 | lao:AOX59_17770 | -
rxn30983_c: L-O-Phosphoserine phosphohydrolase | H2O + phosphoserine => Phosphate + L-Serine | cytosol | 3.1.3.3 | cha:CHAB381_1307 | -
rxn33994_c: Tryptophan Synthase | L-Serine + Indoleglycerol phosphate <=> H2O + L-Tryptophan + Glyceraldehyde3-phosphate | cytosol | 4.2.1.20 | cha:CHAB381_1274 or cha:CHAB381_1275 | -
rxn06044_c: Cdp-Diacylglycerol:L-Serine 3-Phosphatidyltransferase | L-Serine + CDP-diacylglycerol <=> CMP + H+ + ps_BS | cytosol | 2.7.8.8 | cha:CHAB381_0490 | -
rxn32961_c: L-Serine Ammonia-Lyase | L-Serine => NH3 + Pyruvate | cytosol | 4.2.1.13, 4.3.1.17, 4.3.1.19 | cure:CUREO_0840 or cha:CHAB381_1373 | -
rxn38130_c: 5,10-Methylenetetrahydrofolate:glycine hydroxymethyltransferase | L-Serine + Tetrahydrofolate <=> H2O + Glycine + 5-10-Methylenetetrahydrofolate | cytosol | 2.1.2.1 | cha:CHAB381_1647 | -